A KEGG organism pathway
Organism: Hydrogenobaculum sp. HO (Prokaryotes > Bacteria > Aquificota > Hydrogenobaculum)
Derived from the reference map by orthology, which does not show that the pathway is active here.

## Reactions
- Benzoyl phosphate => Benzoate. Benzoyl phosphate + H2O <=> Benzoate + Orthophosphate (R01421, EC 3.6.1.7). Catalysed by acylphosphatase: HydHO_0168.
- Phenol => 4-Hydroxybenzoate. 4-Hydroxybenzoate <=> Phenol + CO2 (R01238, EC 4.1.1.61). Catalysed by flavin prenyltransferase: HydHO_1476.

This pathway is Aminobenzoate degradation - Hydrogenobaculum sp. HO.
KEGG pathway hho00627
Class: Metabolism > Xenobiotics biodegradation and metabolism
